Transport reactions in Homo sapiens (part 15 of 23)
Subsystem of Generic genome-scale metabolic model of Homo sapiens (QuantitativeBiology/ai-hackathon-humangem), a genome-scale metabolic model of Homo sapiens. It holds 4018 reactions and 538 genes.

2293. transport of 1-piperideine-6-carboxylate (cytosol to peroxisome) (MAR08020)
   1-piperideine-6-carboxylate [cytosol] <=> 1-piperideine-6-carboxylate [peroxisome]
   Genes: PXMP2
   Evidence: PMID 19352492
   Note: PXMP2 forms a non-selective pore in the peroxisomal membrane; Pxmp2-/- mice keep part of this permeability (PMID:19352492)

2294. transport of [protein]-L-lysine (cytosol to extracellular) (MAR08023)
   [protein]-L-lysine [cytosol] <=> [protein]-L-lysine [extracellular]

2295. transport of [protein]-L-lysine (cytosol to nucleus) (MAR08024)
   [protein]-L-lysine [cytosol] => [protein]-L-lysine [nucleus]
   Genes: IPO4
   Evidence: PMID 36103578

2296. transport of [protein]-N6,N6,N6-trimethyl-L-lysine (nucleus to endoplasmic reticulum) (MAR08028)
   [protein]-N6,N6,N6-trimethyl-L-lysine [nucleus] => [protein]-N6,N6,N6-trimethyl-L-lysine [endoplasmic reticulum]

2297. transport of N6,N6,N6-trimethyl-L-lysine (cytosol to endoplasmic reticulum) (MAR08030)
   N6,N6,N6-trimethyl-L-lysine [endoplasmic reticulum] => N6,N6,N6-trimethyl-L-lysine [cytosol]

2298. Transport of N6, N6, N6-Trimethyl-L-Lysine, Diffusion (MAR10405)
   N6,N6,N6-trimethyl-L-lysine [cytosol] <=> N6,N6,N6-trimethyl-L-lysine [extracellular]

2299. transport of debrisoquin (cytosol to extracellular) (MAR08031)
   debrisoquin [cytosol] <=> debrisoquin [extracellular]
   Genes: SLC22A2

2300. transport of 4-hydroxy-debrisoquine (cytosol to extracellular) (MAR08033)
   4-hydroxy-debrisoquine [cytosol] <=> 4-hydroxy-debrisoquine [extracellular]

2301. transport of 4-nitrocatechol (cytosol to extracellular) (MAR08035)
   4-nitrocatechol [cytosol] <=> 4-nitrocatechol [extracellular]

2302. transport of coumarin (cytosol to extracellular) (MAR08039)
   coumarin [cytosol] <=> coumarin [extracellular]

2303. transport of umbelliferone (cytosol to extracellular) (MAR08041)
   umbelliferone [cytosol] <=> umbelliferone [extracellular]

2304. transport of antipyrine (cytosol to extracellular) (MAR08042)
   antipyrine [cytosol] <=> antipyrine [extracellular]

2305. transport of edaravone (cytosol to extracellular) (MAR08044)
   edaravone [cytosol] <=> edaravone [extracellular]

2306. transport of omeprazole (cytosol to extracellular) (MAR08045)
   omeprazole [cytosol] <=> omeprazole [extracellular]

2307. transport of 5-hydroxy-omeprazole (cytosol to extracellular) (MAR08047)
   5-hydroxy-omeprazole [cytosol] <=> 5-hydroxy-omeprazole [extracellular]

2308. transport of paclitaxel (cytosol to extracellular) (MAR08048)
   paclitaxel [cytosol] <=> paclitaxel [extracellular]

2309. transport of 6-hydroxypaclitaxel (cytosol to extracellular) (MAR08050)
   6-hydroxypaclitaxel [cytosol] <=> 6-hydroxypaclitaxel [extracellular]

2310. transport of tolbutamide (cytosol to extracellular) (MAR08051)
   tolbutamide [cytosol] <=> tolbutamide [extracellular]

2311. transport of 4-hydroxy-tolbutamide (cytosol to extracellular) (MAR08053)
   4-hydroxy-tolbutamide [cytosol] <=> 4-hydroxy-tolbutamide [extracellular]

2312. transport of nifedipine (cytosol to extracellular) (MAR08054)
   nifedipine [cytosol] <=> nifedipine [extracellular]

2313. transport of hydroxy-nifedipine (cytosol to extracellular) (MAR08056)
   hydroxy-nifedipine [cytosol] <=> hydroxy-nifedipine [extracellular]

2314. transport of ebastine (cytosol to extracellular) (MAR08057)
   ebastine [cytosol] <=> ebastine [extracellular]

2315. transport of ebastine (cytosol to endoplasmic reticulum) (MAR08058)
   ebastine [cytosol] <=> ebastine [endoplasmic reticulum]

2316. transport of hydroxylated-ebastine (cytosol to endoplasmic reticulum) (MAR08060)
   hydroxylated-ebastine [cytosol] <=> hydroxylated-ebastine [endoplasmic reticulum]

2317. transport of hydroxylated-ebastine (cytosol to extracellular) (MAR08061)
   hydroxylated-ebastine [cytosol] <=> hydroxylated-ebastine [extracellular]

2318. transport of (S)-3-sulfolactate (cytosol to mitochondria) (MAR08070)
   (S)-3-sulfolactate [mitochondria] => (S)-3-sulfolactate [cytosol]

2319. transport of (S)-3-sulfolactate (cytosol to extracellular) (MAR08071)
   (S)-3-sulfolactate [cytosol] => (S)-3-sulfolactate [extracellular]

2320. transport of deoxyribose (cytosol to extracellular) (MAR08073)
   deoxyribose [cytosol] <=> deoxyribose [extracellular]

2321. transport of 2-methylcitrate (cytosol to extracellular) (MAR08079)
   2-methylcitrate [cytosol] <=> 2-methylcitrate [extracellular]

2322. transport of 3,4-dihydroxyphenylethyleneglycol (cytosol to extracellular) (MAR08080)
   3,4-dihydroxyphenylethyleneglycol [cytosol] <=> 3,4-dihydroxyphenylethyleneglycol [extracellular]

2323. transport of cGMP (cytosol to nucleus) (MAR08082)
   cGMP [cytosol] <=> cGMP [nucleus]

2324. transport of cGMP (cytosol to Golgi apparatus) (MAR08084)
   cGMP [cytosol] <=> cGMP [Golgi apparatus]

2325. transport of cAMP (cytosol to Golgi apparatus) (MAR08086)
   cAMP [cytosol] <=> cAMP [Golgi apparatus]

2326. transport of L-3-amino-isobutanoate (cytosol to mitochondria) (MAR08089)
   L-3-amino-isobutanoate [mitochondria] => L-3-amino-isobutanoate [cytosol]
   Genes: ABAT

2327. transport of L-3-amino-isobutanoate (cytosol to extracellular) (MAR08090)
   L-3-amino-isobutanoate [cytosol] => L-3-amino-isobutanoate [extracellular]

2328. 3-Amino-Isobutyrate Transport, Sodium Symport (MAR11571)
   L-3-amino-isobutanoate [extracellular] + 2 Na+ [extracellular] <=> L-3-amino-isobutanoate [cytosol] + 2 Na+ [cytosol]
   Evidence: PMID 21501141, 15058382, 18195088

2329. 3-Amino-Isobutyrate Transport, Proton Symport (MAR11646)
   H+ [extracellular] + L-3-amino-isobutanoate [extracellular] <=> H+ [cytosol] + L-3-amino-isobutanoate [cytosol]
   Evidence: PMID 21501141, 15058382, 18195088

2330. transport of norepinephrine sulfate (cytosol to extracellular) (MAR08095)
   norepinephrine sulfate [cytosol] => norepinephrine sulfate [extracellular]

2331. transport of 4-nitrophenyl-sulfate (cytosol to extracellular) (MAR08101)
   4-nitrophenyl-sulfate [cytosol] <=> 4-nitrophenyl-sulfate [extracellular]

2332. transport of 4-pyridoxate (cytosol to extracellular) (MAR08103)
   4-pyridoxate [cytosol] + ATP [cytosol] + H2O [cytosol] => 4-pyridoxate [extracellular] + ADP [cytosol] + H+ [cytosol] + Pi [cytosol]

2333. transport of 5-alpha-dihydrotestosterone (cytosol to extracellular) (MAR08104)
   5-alpha-dihydrotestosterone [cytosol] <=> 5-alpha-dihydrotestosterone [extracellular]

2334. transport of pentaglutamyl-folate(DHF) (cytosol to lysosome) (MAR08118)
   pentaglutamyl-folate(DHF) [cytosol] => pentaglutamyl-folate(DHF) [lysosome]

2335. transport of pentaglutamyl-folate(THF) (cytosol to mitochondria) (MAR08120)
   pentaglutamyl-folate(THF) [mitochondria] => pentaglutamyl-folate(THF) [cytosol]

2336. transport of pentaglutamyl-folate(THF) (cytosol to lysosome) (MAR08119)
   pentaglutamyl-folate(THF) [cytosol] => pentaglutamyl-folate(THF) [lysosome]

2337. transport of hexaglutamyl-folate(DHF) (cytosol to mitochondria) (MAR08122)
   hexaglutamyl-folate(DHF) [mitochondria] => hexaglutamyl-folate(DHF) [cytosol]

2338. transport of hexaglutamyl-folate(DHF) (cytosol to lysosome) (MAR08121)
   hexaglutamyl-folate(DHF) [cytosol] => hexaglutamyl-folate(DHF) [lysosome]

2339. transport of hexaglutamyl-folate(THF) (cytosol to mitochondria) (MAR08124)
   hexaglutamyl-folate(THF) [mitochondria] => hexaglutamyl-folate(THF) [cytosol]

2340. transport of hexaglutamyl-folate(THF) (cytosol to lysosome) (MAR08123)
   hexaglutamyl-folate(THF) [cytosol] => hexaglutamyl-folate(THF) [lysosome]

2341. transport of heptaglutamyl-folate(DHF) (cytosol to mitochondria) (MAR08126)
   heptaglutamyl-folate(DHF) [mitochondria] => heptaglutamyl-folate(DHF) [cytosol]

2342. transport of heptaglutamyl-folate(DHF) (cytosol to lysosome) (MAR08125)
   heptaglutamyl-folate(DHF) [cytosol] => heptaglutamyl-folate(DHF) [lysosome]

2343. transport of heptaglutamyl-folate(THF) (cytosol to mitochondria) (MAR08128)
   heptaglutamyl-folate(THF) [mitochondria] => heptaglutamyl-folate(THF) [cytosol]

2344. transport of heptaglutamyl-folate(THF) (cytosol to lysosome) (MAR08127)
   heptaglutamyl-folate(THF) [cytosol] => heptaglutamyl-folate(THF) [lysosome]

2345. transport of dihydrofolate (cytosol to lysosome) (MAR08131)
   dihydrofolate [cytosol] <=> dihydrofolate [lysosome]

2346. transport of gal-glcnac-gal-globoside (cytosol to Golgi apparatus) (MAR08153)
   gal-glcnac-gal-globoside [cytosol] <=> gal-glcnac-gal-globoside [Golgi apparatus]

2347. transport of gal-glcnac-gal-globoside (cytosol to extracellular) (MAR08154)
   gal-glcnac-gal-globoside [cytosol] <=> gal-glcnac-gal-globoside [extracellular]

2348. transport of sialyl(1,3)-sialyl(2,6)... (cytosol to Golgi apparatus) (MAR08157)
   sialyl(1,3)-sialyl(2,6)-galactosylgloboside [cytosol] <=> sialyl(1,3)-sialyl(2,6)-galactosylgloboside [Golgi apparatus]

2349. transport of sialyl(1,3)-sialyl(2,6)... (cytosol to extracellular) (MAR08158)
   sialyl(1,3)-sialyl(2,6)-galactosylgloboside [cytosol] <=> sialyl(1,3)-sialyl(2,6)-galactosylgloboside [extracellular]

2350. transport of sialyl(2,3)-sialyl(2,6)... (cytosol to Golgi apparatus) (MAR08160)
   sialyl(2,3)-sialyl(2,6)-galactosylgloboside [cytosol] <=> sialyl(2,3)-sialyl(2,6)-galactosylgloboside [Golgi apparatus]

2351. transport of sialyl(2,3)-sialyl(2,6)... (cytosol to extracellular) (MAR08161)
   sialyl(2,3)-sialyl(2,6)-galactosylgloboside [cytosol] <=> sialyl(2,3)-sialyl(2,6)-galactosylgloboside [extracellular]

2352. transport of disialylgalactosylgloboside (cytosol to Golgi apparatus) (MAR08163)
   disialylgalactosylgloboside [cytosol] <=> disialylgalactosylgloboside [Golgi apparatus]

2353. transport of disialylgalactosylgloboside (cytosol to extracellular) (MAR08164)
   disialylgalactosylgloboside [cytosol] <=> disialylgalactosylgloboside [extracellular]

2354. transport of alpha-GalNAc-globoside (cytosol to Golgi apparatus) (MAR08199)
   alpha-GalNAc-globoside [cytosol] <=> alpha-GalNAc-globoside [Golgi apparatus]

2355. transport of alpha-GalNAc-globoside (cytosol to lysosome) (MAR08200)
   alpha-GalNAc-globoside [cytosol] <=> alpha-GalNAc-globoside [lysosome]

2356. transport of globoside (cytosol to lysosome) (MAR08203)
   globoside [cytosol] <=> globoside [lysosome]

2357. transport of D-galactosyl-N-acylsphingosine (cytosol to Golgi apparatus) (MAR08205)
   D-galactosyl-N-acylsphingosine [cytosol] <=> D-galactosyl-N-acylsphingosine [Golgi apparatus]

2358. transport of sulfatide galactocerebroside (cytosol to Golgi apparatus) (MAR08207)
   sulfatide galactocerebroside [cytosol] <=> sulfatide galactocerebroside [Golgi apparatus]

2359. transport of sulfatide galactocerebroside (cytosol to lysosome) (MAR08208)
   sulfatide galactocerebroside [cytosol] <=> sulfatide galactocerebroside [lysosome]

2360. transport of digalactosylceramidesulfate (cytosol to Golgi apparatus) (MAR08213)
   digalactosylceramidesulfate [cytosol] <=> digalactosylceramidesulfate [Golgi apparatus]

2361. transport of digalactosylceramidesulfate (cytosol to extracellular) (MAR08214)
   digalactosylceramidesulfate [cytosol] <=> digalactosylceramidesulfate [extracellular]

2362. transport of digalactosylceramide (cytosol to Golgi apparatus) (MAR08215)
   digalactosylceramide [cytosol] <=> digalactosylceramide [Golgi apparatus]

2363. transport of digalactosylceramide (cytosol to lysosome) (MAR08216)
   digalactosylceramide [cytosol] <=> digalactosylceramide [lysosome]

2364. transport of fucosyl-galactosylgloboside (cytosol to Golgi apparatus) (MAR08222)
   fucosyl-galactosylgloboside [cytosol] <=> fucosyl-galactosylgloboside [Golgi apparatus]

2365. transport of fucosyl-galactosylgloboside (cytosol to extracellular) (MAR08223)
   fucosyl-galactosylgloboside [cytosol] <=> fucosyl-galactosylgloboside [extracellular]

2366. transport of acetyl-CoA (cytosol to Golgi apparatus) (MAR08225)
   acetyl-CoA [cytosol] <=> acetyl-CoA [Golgi apparatus]
   Genes: SLC33A1

2367. transport of 9-O-acetylated-GD3 (cytosol to extracellular) (MAR08229)
   9-O-acetylated-GD3 [cytosol] <=> 9-O-acetylated-GD3 [extracellular]

2368. transport of 9-O-acetylated-GD3 (cytosol to Golgi apparatus) (MAR08230)
   9-O-acetylated-GD3 [cytosol] <=> 9-O-acetylated-GD3 [Golgi apparatus]

2369. transport of 9-O-acetylated-GT3 (cytosol to extracellular) (MAR08231)
   9-O-acetylated-GT3 [cytosol] <=> 9-O-acetylated-GT3 [extracellular]

2370. transport of 9-O-acetylated-GT3 (cytosol to Golgi apparatus) (MAR08232)
   9-O-acetylated-GT3 [cytosol] <=> 9-O-acetylated-GT3 [Golgi apparatus]

2371. transport of sphingosine-1-phosphate (cytosol to endoplasmic reticulum) (MAR08234)
   sphingosine-1-phosphate [cytosol] <=> sphingosine-1-phosphate [endoplasmic reticulum]

2372. transport of sphingosine (cytosol to endoplasmic reticulum) (MAR08236)
   sphingosine [cytosol] <=> sphingosine [endoplasmic reticulum]

2373. transport of sphinganine-1-phosphate (cytosol to endoplasmic reticulum) (MAR08239)
   sphinganine-1-phosphate [cytosol] <=> sphinganine-1-phosphate [endoplasmic reticulum]

2374. transport of sphinganine-1-phosphate (cytosol to extracellular) (MAR08240)
   sphinganine-1-phosphate [cytosol] <=> sphinganine-1-phosphate [extracellular]

2375. transport of SM pool (cytosol to Golgi apparatus) (MAR08241)
   SM pool [cytosol] <=> SM pool [Golgi apparatus]

2376. Vesicle Transport of Sphingomyelin from Golgi to Extracellular (MAR12084)
   SM pool [Golgi apparatus] => SM pool [extracellular]

2377. Endocytosis of Sphingomyelin (MAR12085)
   ATP [lysosome] + H2O [lysosome] + SM pool [extracellular] => ADP [lysosome] + H+ [lysosome] + Pi [lysosome] + SM pool [lysosome]

2378. transport of sphingosylphosphorylcholine (cytosol to extracellular) (MAR08247)
   sphingosylphosphorylcholine [cytosol] <=> sphingosylphosphorylcholine [extracellular]

2379. transport of galgalgalthcrm heparan sulfate (cytosol to Golgi apparatus) (MAR08252)
   galgalgalthcrm heparan sulfate [cytosol] <=> galgalgalthcrm heparan sulfate [Golgi apparatus]

2380. transport of galgalgalthcrm heparan sulfate (cytosol to extracellular) (MAR08253)
   galgalgalthcrm heparan sulfate [cytosol] <=> galgalgalthcrm heparan sulfate [extracellular]

2381. transport of G00043 (cytosol to Golgi apparatus) (MAR08265)
   fucacgalfucgalacglcgalgluside heparan sulfate [cytosol] <=> fucacgalfucgalacglcgalgluside heparan sulfate [Golgi apparatus]

2382. transport of G00043 (cytosol to extracellular) (MAR08266)
   fucacgalfucgalacglcgalgluside heparan sulfate [cytosol] <=> fucacgalfucgalacglcgalgluside heparan sulfate [extracellular]

2383. transport of fucgalfucgalacglcgalgluside heparan... (cytosol to Golgi apparatus) (MAR08269)
   fucgalfucgalacglcgalgluside heparan sulfate [cytosol] <=> fucgalfucgalacglcgalgluside heparan sulfate [Golgi apparatus]

2384. transport of fucgalfucgalacglcgalgluside heparan... (cytosol to extracellular) (MAR08270)
   fucgalfucgalacglcgalgluside heparan sulfate [cytosol] <=> fucgalfucgalacglcgalgluside heparan sulfate [extracellular]

2385. transport of glycolipid (cytosol to Golgi apparatus) (MAR08272)
   Leb Glycolipid [cytosol] <=> Leb Glycolipid [Golgi apparatus]

2386. transport of glycolipid (cytosol to extracellular) (MAR08273)
   Leb Glycolipid [cytosol] <=> Leb Glycolipid [extracellular]

2387. transport of galfuc12gal14acglcgalgluside heparan... (cytosol to Golgi apparatus) (MAR08282)
   galfuc12gal14acglcgalgluside heparan sulfate [cytosol] <=> galfuc12gal14acglcgalgluside heparan sulfate [Golgi apparatus]

2388. transport of galfuc12gal14acglcgalgluside heparan... (cytosol to extracellular) (MAR08283)
   galfuc12gal14acglcgalgluside heparan sulfate [cytosol] <=> galfuc12gal14acglcgalgluside heparan sulfate [extracellular]

2389. transport of type III A glycolipid (cytosol to Golgi apparatus) (MAR08289)
   type III A glycolipid [cytosol] <=> type III A glycolipid [Golgi apparatus]

2390. transport of type III A glycolipid (cytosol to extracellular) (MAR08290)
   type III A glycolipid [cytosol] <=> type III A glycolipid [extracellular]

2391. transport of type IIIAb (cytosol to Golgi apparatus) (MAR08296)
   type IIIAb [cytosol] <=> type IIIAb [Golgi apparatus]

2392. transport of type IIIAb (cytosol to extracellular) (MAR08297)
   type IIIAb [cytosol] <=> type IIIAb [extracellular]

2393. transport of galfucgalacglcgal14acglcgalglus... (cytosol to Golgi apparatus) (MAR08299)
   G00083 [cytosol] <=> G00083 [Golgi apparatus]

2394. transport of galgalfucfucgalacglcgalacglcgal... (cytosol to Golgi apparatus) (MAR08303)
   galgalfucfucgalacglcgalacglcgal14acglcgalgluside heparan sulfate [cytosol] <=> galgalfucfucgalacglcgalacglcgal14acglcgalgluside heparan sulfate [Golgi apparatus]

2395. transport of galgalfucfucgalacglcgalacglcgal... (cytosol to extracellular) (MAR08304)
   galgalfucfucgalacglcgalacglcgal14acglcgalgluside heparan sulfate [cytosol] <=> galgalfucfucgalacglcgalacglcgal14acglcgalgluside heparan sulfate [extracellular]

2396. transport of fucfucfucgalacglc13galacglcgal1... (cytosol to Golgi apparatus) (MAR08310)
   fucfucfucgalacglc13galacglcgal14acglcgalgluside heparan sulfate [cytosol] <=> fucfucfucgalacglc13galacglcgal14acglcgalgluside heparan sulfate [Golgi apparatus]

2397. transport of fucfucfucgalacglc13galacglcgal1... (cytosol to extracellular) (MAR08311)
   fucfucfucgalacglc13galacglcgal14acglcgalgluside heparan sulfate [cytosol] <=> fucfucfucgalacglc13galacglcgal14acglcgalgluside heparan sulfate [extracellular]

2398. transport of fucfuc132galacglcgal14acglcgalg... (cytosol to Golgi apparatus) (MAR08312)
   fucfuc132galacglcgal14acglcgalgluside heparan sulfate [cytosol] <=> fucfuc132galacglcgal14acglcgalgluside heparan sulfate [Golgi apparatus]

2399. transport of fucfuc132galacglcgal14acglcgalg... (cytosol to extracellular) (MAR08313)
   fucfuc132galacglcgal14acglcgalgluside heparan sulfate [cytosol] <=> fucfuc132galacglcgal14acglcgalgluside heparan sulfate [extracellular]

2400. transport of fucfucfucgalacglcgal14acglcgalg... (cytosol to Golgi apparatus) (MAR08314)
   fucfucfucgalacglcgal14acglcgalgluside heparan sulfate [cytosol] <=> fucfucfucgalacglcgal14acglcgalgluside heparan sulfate [Golgi apparatus]

2401. transport of fucfucfucgalacglcgal14acglcgalg... (cytosol to extracellular) (MAR08315)
   fucfucfucgalacglcgal14acglcgalgluside heparan sulfate [cytosol] <=> fucfucfucgalacglcgal14acglcgalgluside heparan sulfate [extracellular]

2402. transport of IV3Neu5Ac,III4Fuc-Lc4Cer (cytosol to Golgi apparatus) (MAR08320)
   IV3Neu5Ac,III4Fuc-Lc4Cer [cytosol] <=> IV3Neu5Ac,III4Fuc-Lc4Cer [Golgi apparatus]

2403. transport of IV3Neu5Ac,III4Fuc-Lc4Cer (cytosol to extracellular) (MAR08321)
   IV3Neu5Ac,III4Fuc-Lc4Cer [cytosol] <=> IV3Neu5Ac,III4Fuc-Lc4Cer [extracellular]

2404. transport of lacto-N-fucopentaosyl-III-ceramide (cytosol to Golgi apparatus) (MAR08323)
   lacto-N-fucopentaosyl-III-ceramide [cytosol] <=> lacto-N-fucopentaosyl-III-ceramide [Golgi apparatus]

2405. transport of lacto-N-fucopentaosyl-III-ceramide (cytosol to extracellular) (MAR08324)
   lacto-N-fucopentaosyl-III-ceramide [cytosol] <=> lacto-N-fucopentaosyl-III-ceramide [extracellular]

2406. transport of 3,8-LD1 (cytosol to Golgi apparatus) (MAR08328)
   3,8-LD1 [cytosol] <=> 3,8-LD1 [Golgi apparatus]

2407. transport of 3,8-LD1 (cytosol to extracellular) (MAR08329)
   3,8-LD1 [cytosol] <=> 3,8-LD1 [extracellular]

2408. transport of III3Fuc-nLc6Cer (cytosol to Golgi apparatus) (MAR08335)
   III3Fuc-nLc6Cer [cytosol] <=> III3Fuc-nLc6Cer [Golgi apparatus]

2409. transport of III3Fuc-nLc6Cer (cytosol to extracellular) (MAR08336)
   III3Fuc-nLc6Cer [cytosol] <=> III3Fuc-nLc6Cer [extracellular]

2410. transport of VI3NeuAc-nLc6Cer (cytosol to Golgi apparatus) (MAR08338)
   VI3NeuAc-nLc6Cer [cytosol] <=> VI3NeuAc-nLc6Cer [Golgi apparatus]

2411. transport of VI3NeuAc-nLc6Cer (cytosol to extracellular) (MAR08339)
   VI3NeuAc-nLc6Cer [cytosol] <=> VI3NeuAc-nLc6Cer [extracellular]

2412. transport of L-arabinose (cytosol to extracellular) (MAR08340)
   L-arabinose [cytosol] <=> L-arabinose [extracellular]

2413. transport of L-arabitol (cytosol to extracellular) (MAR08343)
   L-arabitol [cytosol] => L-arabitol [extracellular]

2414. transport of L-gulono-1,4-lactone (cytosol to endoplasmic reticulum) (MAR08347)
   L-gulono-1,4-lactone [cytosol] => L-gulono-1,4-lactone [endoplasmic reticulum]

2415. transport of D-glucurono-6,3-lactone (cytosol to endoplasmic reticulum) (MAR08350)
   D-glucurono-6,3-lactone [cytosol] <=> D-glucurono-6,3-lactone [endoplasmic reticulum]

2416. transport of L-gulonate (cytosol to endoplasmic reticulum) (MAR08351)
   L-gulonate [endoplasmic reticulum] => L-gulonate [cytosol]

2417. transport of acetaldehyde (cytosol to mitochondria) (MAR08356)
   acetaldehyde [cytosol] <=> acetaldehyde [mitochondria]

2418. transport of acetaldehyde (cytosol to endoplasmic reticulum) (MAR08358)
   acetaldehyde [cytosol] <=> acetaldehyde [endoplasmic reticulum]

2419. transport of acetaldehyde (cytosol to peroxisome) (MAR08359)
   acetaldehyde [cytosol] <=> acetaldehyde [peroxisome]

2420. transport of N-acetylgalactosamine (cytosol to lysosome) (MAR08370)
   N-acetylgalactosamine [lysosome] => N-acetylgalactosamine [cytosol]

2421. N-Acetylgalactosamine Export (MAR11322)
   N-acetylgalactosamine [cytosol] => N-acetylgalactosamine [extracellular]
   Evidence: PMID 25901891

2422. transport of chitin-component (cytosol to extracellular) (MAR08374)
   chitin-component [cytosol] <=> chitin-component [extracellular]

2423. transport of glucosaminyl-acylphosphatidylinositol (cytosol to endoplasmic reticulum) (MAR08382)
   glucosaminyl-acylphosphatidylinositol [cytosol] => glucosaminyl-acylphosphatidylinositol [endoplasmic reticulum]

2424. transport of H2O2 (cytosol to extracellular) (MAR08408)
   H2O2 [cytosol] <=> H2O2 [extracellular]
   Genes: AQP3 or AQP8 or AQP9
   Evidence: PMID 20724658, 31546170

2425. transport of O2- (cytosol to mitochondria) (MAR08411)
   O2- [cytosol] <=> O2- [mitochondria]

2426. transport of O2- (cytosol to nucleus) (MAR08412)
   O2- [cytosol] <=> O2- [nucleus]

2427. transport of O2- (cytosol to peroxisome) (MAR08414)
   O2- [cytosol] <=> O2- [peroxisome]

2428. transport of 2,6-dimethylheptanoyl-carnitine (cytosol to extracellular) (MAR08420)
   2,6-dimethylheptanoyl-carnitine [cytosol] <=> 2,6-dimethylheptanoyl-carnitine [extracellular]

2429. transport of creatine-phosphate (cytosol to mitochondria) (MAR08430)
   creatine-phosphate [mitochondria] => creatine-phosphate [cytosol]

2430. Transport of Creatine Phosphate, Extracellular (Assumed Diffusion) (MAR09927)
   creatine-phosphate [cytosol] <=> creatine-phosphate [extracellular]

2431. transport of dAMP (cytosol to lysosome) (MAR08491)
   dAMP [cytosol] <=> dAMP [lysosome]

2432. transport of lactaldehyde (cytosol to mitochondria) (MAR08505)
   lactaldehyde [cytosol] <=> lactaldehyde [mitochondria]

2433. transport of (R)-S-lactoylglutathione (cytosol to mitochondria) (MAR08510)
   (R)-S-lactoylglutathione [cytosol] <=> (R)-S-lactoylglutathione [mitochondria]

2434. transport of 1-alkyl-2-lysoglycerol-3-phosphocholine (cytosol to extracellular) (MAR08520)
   1-alkyl-2-lysoglycerol-3-phosphocholine [cytosol] <=> 1-alkyl-2-lysoglycerol-3-phosphocholine [extracellular]

2435. transport of tyramine-O-sulfate (cytosol to extracellular) (MAR08536)
   tyramine-O-sulfate [cytosol] => tyramine-O-sulfate [extracellular]

2436. transport of indole-3-acetaldehyde (cytosol to mitochondria) (MAR08562)
   indole-3-acetaldehyde [cytosol] <=> indole-3-acetaldehyde [mitochondria]

2437. transport of maltodecaose (cytosol to extracellular) (MAR08567)
   maltodecaose [cytosol] <=> maltodecaose [extracellular]

2438. transport of maltose (cytosol to extracellular) (MAR08586)
   maltose [cytosol] <=> maltose [extracellular]

2439. transport of maltose (cytosol to lysosome) (MAR08588)
   maltose [cytosol] <=> maltose [lysosome]

2440. transport of maltotriose (cytosol to lysosome) (MAR08590)
   maltotriose [cytosol] <=> maltotriose [lysosome]

2441. transport of androsterone (cytosol to extracellular) (MAR08593)
   androsterone [cytosol] <=> androsterone [extracellular]

2442. transport of androsterone (cytosol to endoplasmic reticulum) (MAR08594)
   androsterone [cytosol] <=> androsterone [endoplasmic reticulum]

2443. transport of limonene (cytosol to extracellular) (MAR08595)
   limonene [cytosol] <=> limonene [extracellular]

2444. transport of (-)-trans-carveol (cytosol to extracellular) (MAR08597)
   (-)-trans-carveol [cytosol] <=> (-)-trans-carveol [extracellular]

2445. transport of perillyl alcohol (cytosol to extracellular) (MAR08599)
   perillyl alcohol [cytosol] <=> perillyl alcohol [extracellular]

2446. transport of (+)-alpha-pinene (cytosol to extracellular) (MAR08600)
   (+)-alpha-pinene [cytosol] <=> (+)-alpha-pinene [extracellular]

2447. transport of alpha-pinene-oxide (cytosol to extracellular) (MAR08602)
   alpha-pinene-oxide [cytosol] <=> alpha-pinene-oxide [extracellular]

2448. transport of aquacob(III)alamin (cytosol to extracellular) (MAR08612)
   aquacob(III)alamin [extracellular] => aquacob(III)alamin [cytosol]

2449. transport of cob(II)alamin (cytosol to mitochondria) (MAR08614)
   cob(II)alamin [cytosol] => cob(II)alamin [mitochondria]
   Genes: MMAA

2450. transport of N-acetyl-L-aspartate (cytosol to mitochondria) (MAR08627)
   N-acetyl-L-aspartate [mitochondria] => N-acetyl-L-aspartate [cytosol]

2451. Transport of N-Acetyl-L-Aspartate (MAR10390)
   3 Na+ [cytosol] + N-acetyl-L-aspartate [cytosol] <=> 3 Na+ [extracellular] + N-acetyl-L-aspartate [extracellular]
   Evidence: PMID 15836629

2452. transport of cytosine (cytosol to extracellular) (MAR08636)
   cytosine [cytosol] <=> cytosine [extracellular]
   Genes: SLC29A2

2453. transport of se-adenosylselenomethionine (cytosol to nucleus) (MAR08638)
   se-adenosylselenomethionine [cytosol] <=> se-adenosylselenomethionine [nucleus]

2454. transport of se-adenosyl-L-selenohomocysteine (cytosol to nucleus) (MAR08642)
   se-adenosyl-L-selenohomocysteine [cytosol] <=> se-adenosyl-L-selenohomocysteine [nucleus]

2455. transport of carbamoyl-phosphate (cytosol to endoplasmic reticulum) (MAR08651)
   carbamoyl-phosphate [cytosol] + Pi [cytosol] + PPi [cytosol] <=> carbamoyl-phosphate [endoplasmic reticulum] + Pi [endoplasmic reticulum] + PPi [endoplasmic reticulum]

2456. transport of calcitroic acid (cytosol to mitochondria) (MAR08655)
   calcitroic acid [mitochondria] => calcitroic acid [cytosol]

2457. transport of calcitroic acid (cytosol to extracellular) (MAR08656)
   calcitroic acid [cytosol] => calcitroic acid [extracellular]

2458. transport of CO2 (cytosol to Golgi apparatus) (MAR08673)
   CO2 [cytosol] <=> CO2 [Golgi apparatus]

2459. transport of cortisol (cytosol to extracellular) (MAR08678)
   cortisol [cytosol] <=> cortisol [extracellular]

2460. transport of corticosterone (cytosol to extracellular) (MAR08679)
   corticosterone [cytosol] <=> corticosterone [extracellular]

2461. transport of corticosterone (cytosol to mitochondria) (MAR08680)
   corticosterone [cytosol] <=> corticosterone [mitochondria]

2462. transport of corticosterone (cytosol to endoplasmic reticulum) (MAR08681)
   corticosterone [cytosol] <=> corticosterone [endoplasmic reticulum]

2463. transport of 3-mercaptolactate-cysteine-disulfide (cytosol to extracellular) (MAR08686)
   3-mercaptolactate-cysteine-disulfide [cytosol] => 3-mercaptolactate-cysteine-disulfide [extracellular]

2464. transport of beta-carotene (cytosol to extracellular) (MAR08696)
   beta-carotene [cytosol] <=> beta-carotene [extracellular]

2465. transport of retinoyl-glucuronide (cytosol to endoplasmic reticulum) (MAR08715)
   retinoyl-glucuronide [endoplasmic reticulum] => retinoyl-glucuronide [cytosol]

2466. transport of retinoyl-glucuronide (cytosol to extracellular) (MAR08714)
   retinoyl-glucuronide [cytosol] => retinoyl-glucuronide [extracellular]

2467. transport of 13-cis-retinoate (cytosol to endoplasmic reticulum) (MAR08716)
   13-cis-retinoate [cytosol] => 13-cis-retinoate [endoplasmic reticulum]

2468. transport of 13-cis-retinoyl-glucuronide (cytosol to endoplasmic reticulum) (MAR08719)
   13-cis-retinoyl-glucuronide [endoplasmic reticulum] => 13-cis-retinoyl-glucuronide [cytosol]

2469. transport of 13-cis-retinoyl-glucuronide (cytosol to extracellular) (MAR08718)
   13-cis-retinoyl-glucuronide [cytosol] => 13-cis-retinoyl-glucuronide [extracellular]

2470. transport of dopamine-3-O-sulfate (cytosol to extracellular) (MAR08723)
   dopamine-3-O-sulfate [cytosol] => dopamine-3-O-sulfate [extracellular]

2471. transport of sarcosine (cytosol to mitochondria) (MAR08731)
   sarcosine [cytosol] <=> sarcosine [mitochondria]

2472. transport of selenate (cytosol to extracellular) (MAR08732)
   3 Na+ [extracellular] + selenate [extracellular] => 3 Na+ [cytosol] + selenate [cytosol]
   Genes: SLC13A1

2473. transport of methanol (cytosol to lysosome) (MAR08753)
   methanol [cytosol] <=> methanol [lysosome]

2474. transport of ethanol (cytosol to peroxisome) (MAR08756)
   ethanol [cytosol] <=> ethanol [peroxisome]

2475. transport of D-tagatose (cytosol to extracellular) (MAR08760)
   D-tagatose [extracellular] => D-tagatose [cytosol]
   Evidence: PMID 33715524

2476. transport of galactose (cytosol to lysosome) (MAR08765)
   galactose [lysosome] => galactose [cytosol]

2477. transport of galactose (cytosol to extracellular) (MAR04858)
   galactose [cytosol] <=> galactose [extracellular]
   Genes: SLC2A3 or SLC2A1 or SLC2A2 or SLC2A10
   Evidence: PMID 11780753, 11882499, 12750891, 16669350, 1701966, 3399500

2478. transport of galactose (cytosol to extracellular) (MAR08876)
   galactose [extracellular] + Na+ [extracellular] => galactose [cytosol] + Na+ [cytosol]

2479. D-Galactose Transport via Proton Symport (MAR11410), EC 2.4.1.92
   galactose [extracellular] + 2 H+ [extracellular] <=> galactose [cytosol] + 2 H+ [cytosol]
   Evidence: PMID 11024018, 11034615, 12748858, 2490366, 8063771

2480. transport of galactose (cytosol to extracellular) (MAR08877)
   galactose [extracellular] + 2 Na+ [extracellular] => galactose [cytosol] + 2 Na+ [cytosol]
   Genes: SLC5A1

2481. transport of GSH (cytosol to mitochondria) (MAR08771)
   GSH [cytosol] => GSH [mitochondria]
   Genes: SLC25A39 or SLC25A40
   Evidence: PMID 25637873, 34707288, 35513392

2482. transport of hydroxypyruvate (cytosol to mitochondria) (MAR08776)
   hydroxypyruvate [cytosol] <=> hydroxypyruvate [mitochondria]

2483. transport of imidazole-4-acetaldehyde (cytosol to mitochondria) (MAR08785)
   imidazole-4-acetaldehyde [cytosol] <=> imidazole-4-acetaldehyde [mitochondria]

2484. transport of nicotinamide D-ribonucleotide (cytosol to nucleus) (MAR08789)
   nicotinamide D-ribonucleotide [cytosol] <=> nicotinamide D-ribonucleotide [nucleus]

2485. transport of PAP (cytosol to Golgi apparatus) (MAR08793)
   PAP [Golgi apparatus] => PAP [cytosol]

2486. transport of phenylacetylglutamine (cytosol to extracellular) (MAR08797)
   phenylacetylglutamine [cytosol] <=> phenylacetylglutamine [extracellular]

2487. transport of PI pool (cytosol to nucleus) (MAR08828)
   PI pool [cytosol] <=> PI pool [nucleus]
   Evidence: PMID 29937227, 32530796
   Note: Lipid with no transporter: the outer nuclear membrane is continuous with the ER and joins the inner nuclear membrane at the nuclear pores, so the lipid reaches the nuclear envelope and inner nuclear membrane by lateral diffusion in this continuous membrane (PMID:29937227, PMID:32530796).

2488. transport of Pi (cytosol to Golgi apparatus) (MAR08834)
   Pi [Golgi apparatus] => Pi [cytosol]

2489. transport of phosphatidylinositol-4,5-bisphosphate (cytosol to nucleus) (MAR08837)
   phosphatidylinositol-4,5-bisphosphate [cytosol] <=> phosphatidylinositol-4,5-bisphosphate [nucleus]
   Evidence: PMID 29937227, 32530796
   Note: Lipid with no transporter: the outer nuclear membrane is continuous with the ER and joins the inner nuclear membrane at the nuclear pores, so the lipid reaches the nuclear envelope and inner nuclear membrane by lateral diffusion in this continuous membrane (PMID:29937227, PMID:32530796).

2490. transport of 1-phosphatidyl-1D-myo-inositol-4-phosphate (cytosol to nucleus) (MAR08838)
   1-phosphatidyl-1D-myo-inositol-4-phosphate [cytosol] <=> 1-phosphatidyl-1D-myo-inositol-4-phosphate [nucleus]
   Evidence: PMID 29937227, 32530796
   Note: Lipid with no transporter: the outer nuclear membrane is continuous with the ER and joins the inner nuclear membrane at the nuclear pores, so the lipid reaches the nuclear envelope and inner nuclear membrane by lateral diffusion in this continuous membrane (PMID:29937227, PMID:32530796).

2491. transport of 1D-myo-inositol-1,3,4,5,6-pentakisphosphate (cytosol to nucleus) (MAR08839)
   1D-myo-inositol-1,3,4,5,6-pentakisphosphate [cytosol] <=> 1D-myo-inositol-1,3,4,5,6-pentakisphosphate [nucleus]

2492. transport of 1D-myo-inositol-1,3,4,6-tetrakisphosphate (cytosol to nucleus) (MAR08840)
   1D-myo-inositol-1,3,4,6-tetrakisphosphate [cytosol] <=> 1D-myo-inositol-1,3,4,6-tetrakisphosphate [nucleus]

2493. transport of 1D-myo-inositol-1,4-bisphosphate (cytosol to nucleus) (MAR08841)
   1D-myo-inositol-1,4-bisphosphate [cytosol] <=> 1D-myo-inositol-1,4-bisphosphate [nucleus]

2494. transport of myo-inositol-hexakisphosphate (cytosol to nucleus) (MAR08843)
   myo-inositol-hexakisphosphate [cytosol] <=> myo-inositol-hexakisphosphate [nucleus]

2495. transport of 1D-myo-inositol-bisdiphosphate... (cytosol to nucleus) (MAR08844)
   1D-myo-inositol-bisdiphosphate-tetrakisphosphate [cytosol] <=> 1D-myo-inositol-bisdiphosphate-tetrakisphosphate [nucleus]

2496. transport of triphosphate (cytosol to nucleus) (MAR08845)
   triphosphate [cytosol] <=> triphosphate [nucleus]

2497. transport of dehydroascorbic acid (cytosol to extracellular) (MAR08846)
   dehydroascorbic acid [cytosol] <=> dehydroascorbic acid [extracellular]
   Genes: SLC2A3 or SLC2A1 or SLC2A4

2498. transport of thiocyanate (cytosol to mitochondria) (MAR08848)
   thiocyanate [mitochondria] => thiocyanate [cytosol]

2499. transport of thiocyanate (cytosol to extracellular) (MAR06514)
   thiocyanate [cytosol] <=> thiocyanate [extracellular]

2500. transport of 3,5,3-triiodothyronine-4-sulfate (cytosol to extracellular) (MAR08849)
   3,5,3-triiodothyronine-4-sulfate [cytosol] => 3,5,3-triiodothyronine-4-sulfate [extracellular]

2501. transport of testosterone glucuronide (cytosol to extracellular) (MAR08850)
   ATP [cytosol] + H2O [cytosol] + testosterone glucuronide [cytosol] => ADP [cytosol] + H+ [cytosol] + Pi [cytosol] + testosterone glucuronide [extracellular]
   Genes: ABCC1

2502. transport of testosterone glucuronide (cytosol to endoplasmic reticulum) (MAR08851)
   testosterone glucuronide [cytosol] <=> testosterone glucuronide [endoplasmic reticulum]

2503. transport of testosterone (cytosol to extracellular) (MAR08852)
   testosterone [cytosol] <=> testosterone [extracellular]

2504. transport of thiosulfate (cytosol to extracellular) (MAR08853)
   3 Na+ [extracellular] + thiosulfate [extracellular] => 3 Na+ [cytosol] + thiosulfate [cytosol]
   Genes: SLC13A1

2505. transport of thromboxane A2 (cytosol to extracellular) (MAR08854)
   thromboxane A2 [cytosol] <=> thromboxane A2 [extracellular]

2506. transport of thromboxane A2 (cytosol to endoplasmic reticulum) (MAR08855)
   thromboxane A2 [cytosol] <=> thromboxane A2 [endoplasmic reticulum]

2507. transport of UDP-galactose (cytosol to Golgi apparatus) (MAR08856)
   UDP-galactose [cytosol] => UDP-galactose [Golgi apparatus]

2508. transport of UDP (cytosol to lysosome) (MAR08858)
   UDP [cytosol] <=> UDP [lysosome]

2509. transport of urate (cytosol to peroxisome) (MAR08860)
   urate [peroxisome] => urate [cytosol]
   Genes: PXMP2
   Evidence: PMID 19352492
   Note: PXMP2 forms a non-selective pore in the peroxisomal membrane; Pxmp2-/- mice keep part of this permeability (PMID:19352492)

2510. transport of 12-hydroxydodecanoic acid (cytosol to extracellular) (MAR08863)
   12-hydroxydodecanoic acid [cytosol] <=> 12-hydroxydodecanoic acid [extracellular]

2511. transport of 14-hydroxytetradecanoic acid (cytosol to extracellular) (MAR08864)
   14-hydroxytetradecanoic acid [cytosol] <=> 14-hydroxytetradecanoic acid [extracellular]

2512. transport of 16-hydroxyhexadecanoic acid (cytosol to extracellular) (MAR08865)
   16-hydroxyhexadecanoic acid [cytosol] <=> 16-hydroxyhexadecanoic acid [extracellular]

2513. transport of 19-hydroxytestosterone (cytosol to extracellular) (MAR08866)
   19-hydroxytestosterone [cytosol] <=> 19-hydroxytestosterone [extracellular]

2514. transport of aflatoxin B1-exo-8,9-epoxide (cytosol to extracellular) (MAR08869)
   aflatoxin B1-exo-8,9-epoxide [cytosol] <=> aflatoxin B1-exo-8,9-epoxide [extracellular]

2515. transport of estradiol-17beta (cytosol to extracellular) (MAR08870)
   estradiol-17beta [cytosol] <=> estradiol-17beta [extracellular]

2516. transport of IV3NeuAc,III3Fuc-nLc4Cer (cytosol to extracellular) (MAR08873)
   IV3NeuAc,III3Fuc-nLc4Cer [cytosol] <=> IV3NeuAc,III3Fuc-nLc4Cer [extracellular]

2517. transport of IV3NeuAc,III3Fuc-nLc4Cer (cytosol to Golgi apparatus) (MAR08874)
   IV3NeuAc,III3Fuc-nLc4Cer [cytosol] <=> IV3NeuAc,III3Fuc-nLc4Cer [Golgi apparatus]

2518. transport of 6-deoxy-L-galactose (cytosol to lysosome) (MAR08875)
   6-deoxy-L-galactose [lysosome] => 6-deoxy-L-galactose [cytosol]

2519. transport of globoside (cytosol to extracellular) (MAR08878)
   globoside [cytosol] <=> globoside [extracellular]